iBsu1147R (tibbdc/ECMpy): Reactions with no subsystem (part 3 of 3)
Organism: Bacillus subtilis subsp. subtilis str. 168
310 reactions and 191 genes.

- 24 D-Alanine + 24 ATP + Isoheptadecanoyllipoteichoic acid (n=24), linked, unsubstituted => 24 AMP + Isoheptadecanoyllipoteichoic acid (n=24), linked, D-alanine substituted + 24 Pyrophosphate in the cytosol. Cell envelope-associated transcriptional attenuator LytR-CpsA-Psr, subfamily F2 (as in PMID19099556), encoded by tagV.
- 15-methyl-trans-hexa-dec-2-enoyl-ACP + H+ + NADH => 15-methyl-hexa-decanoyl-ACP + NAD+ in the cytosol. Enoyl-[acyl-carrier-protein] reductase [NADH] (EC 1.3.1.9);Enoyl-[acyl-carrier-protein] reductase [FMN] (EC 1.3.1.9) homolog(BSU26800), encoded by fabI or yrpB.
- 13-methyl-trans-tetra-dec-2-enoyl-ACP + H+ + NADH => 13-methyl-tetra-decanoyl-ACP + NAD+ in the cytosol. Enoyl-[acyl-carrier-protein] reductase [NADH] (EC 1.3.1.9);Enoyl-[acyl-carrier-protein] reductase [FMN] (EC 1.3.1.9) homolog(BSU26800), encoded by fabI or yrpB.
- 11-methyl-trans-dodec-2-enoyl-ACP + H+ + NADH => 11-methyl-dodecanoyl-ACP + NAD+ in the cytosol. Enoyl-[acyl-carrier-protein] reductase [NADH] (EC 1.3.1.9);Enoyl-[acyl-carrier-protein] reductase [FMN] (EC 1.3.1.9) homolog(BSU26800), encoded by fabI or yrpB.
- 9-methyl-trans-dec-2-enoyl-ACP + H+ + NADH => 9-methyl-decanoyl-ACP + NAD+ in the cytosol. Enoyl-[acyl-carrier-protein] reductase [NADH] (EC 1.3.1.9);Enoyl-[acyl-carrier-protein] reductase [FMN] (EC 1.3.1.9) homolog(BSU26800), encoded by fabI or yrpB.
- 7-methyl-trans-oct-2-enoyl-ACP + H+ + NADH => 7-methyl-octanoyl-ACP + NAD+ in the cytosol. Enoyl-[acyl-carrier-protein] reductase [NADH] (EC 1.3.1.9);Enoyl-[acyl-carrier-protein] reductase [FMN] (EC 1.3.1.9) homolog(BSU26800), encoded by fabI or yrpB.
- 5-methyl-trans-hex-2-enoyl-ACP + H+ + NADH => 5-methyl-hexanoyl-ACP + NAD+ in the cytosol. Enoyl-[acyl-carrier-protein] reductase [NADH] (EC 1.3.1.9);Enoyl-[acyl-carrier-protein] reductase [FMN] (EC 1.3.1.9) homolog(BSU26800), encoded by fabI or yrpB.
- 10-methyl-3-oxo-dodecanoyl-ACP + H+ + NADPH <=> 10-methyl-3-hydroxy-dodecanoyl-ACP + NADP+ in the cytosol. 3-oxoacyl-[acyl-carrier protein] reductase (EC 1.1.1.100);3-oxoacyl-[acyl-carrier protein] reductase(BSU16870);3-oxoacyl-[acyl-carrier protein] reductase(BSU29420), encoded by fabG or efpI or ytkK.
- 10-methyl-3-hydroxy-dodecanoyl-ACP <=> 10-methyl-trans-dodec-2-enoyl-ACP + H2O in the cytosol. (3R)-hydroxymyristoyl-[acyl carrier protein] dehydratase (EC 4.2.1.-), encoded by fabZ.
- 10-methyl-trans-dodec-2-enoyl-ACP + H+ + NADPH => 10-methyl-dodecanoyl-ACP + NADP+ in the cytosol. Enoyl-[acyl-carrier-protein] reductase [NADPH] (EC 1.3.1.10), encoded by fabL.
- 10-methyl-dodecanoyl-ACP + H+ + Malonyl-[acyl-carrier protein] => 12-methyl-3-oxo-tetra-decanoyl-ACP + Acyl-carrier protein + CO2 in the cytosol. 3-oxoacyl-[acyl-carrier-protein] synthase III (EC 2.3.1.41);3-oxoacyl-[acyl-carrier-protein] synthase, KASIII (EC 2.3.1.41)(BSU11330);3-oxoacyl-[acyl-carrier-protein] synthase, KASII (EC 2.3.1.41)(BSU11340), encoded by (fabHA and fabF) or (fabHB and fabF).
- 12-methyl-3-oxo-tetra-decanoyl-ACP + H+ + NADPH <=> 12-methyl-3-hydroxy-tetra-decanoyl-ACP + NADP+ in the cytosol. 3-oxoacyl-[acyl-carrier protein] reductase (EC 1.1.1.100);3-oxoacyl-[acyl-carrier protein] reductase(BSU16870);3-oxoacyl-[acyl-carrier protein] reductase(BSU29420), encoded by fabG or efpI or ytkK.
- 12-methyl-3-hydroxy-tetra-decanoyl-ACP <=> 12-methyl-trans-tetra-dec-2-enoyl-ACP + H2O in the cytosol. (3R)-hydroxymyristoyl-[acyl carrier protein] dehydratase (EC 4.2.1.-), encoded by fabZ.
- 12-methyl-trans-tetra-dec-2-enoyl-ACP + H+ + NADPH => 12-methyl-tetra-decanoyl-ACP + NADP+ in the cytosol. Enoyl-[acyl-carrier-protein] reductase [NADPH] (EC 1.3.1.10), encoded by fabL.
- 12-methyl-tetra-decanoyl-ACP + H+ + Malonyl-[acyl-carrier protein] => 14-methyl-3-oxo-hexa-decanoyl-ACP + Acyl-carrier protein + CO2 in the cytosol. 3-oxoacyl-[acyl-carrier-protein] synthase III (EC 2.3.1.41);3-oxoacyl-[acyl-carrier-protein] synthase, KASIII (EC 2.3.1.41)(BSU11330);3-oxoacyl-[acyl-carrier-protein] synthase, KASII (EC 2.3.1.41)(BSU11340), encoded by (fabHA and fabF) or (fabHB and fabF).
- 14-methyl-3-oxo-hexa-decanoyl-ACP + H+ + NADPH <=> 14-methyl-3-hydroxy-hexa-decanoyl-ACP + NADP+ in the cytosol. 3-oxoacyl-[acyl-carrier protein] reductase (EC 1.1.1.100);3-oxoacyl-[acyl-carrier protein] reductase(BSU16870);3-oxoacyl-[acyl-carrier protein] reductase(BSU29420), encoded by fabG or efpI or ytkK.
- 14-methyl-3-hydroxy-hexa-decanoyl-ACP <=> 14-methyl-trans-hexa-dec-2-enoyl-ACP + H2O in the cytosol. (3R)-hydroxymyristoyl-[acyl carrier protein] dehydratase (EC 4.2.1.-), encoded by fabZ.
- 14-methyl-trans-hexa-dec-2-enoyl-ACP + H+ + NADPH => 14-methyl-hexa-decanoyl-ACP + NADP+ in the cytosol. Enoyl-[acyl-carrier-protein] reductase [NADPH] (EC 1.3.1.10), encoded by fabL.
- 14-methyl-trans-hexa-dec-2-enoyl-ACP + H+ + NADH => 14-methyl-hexa-decanoyl-ACP + NAD+ in the cytosol. Enoyl-[acyl-carrier-protein] reductase [NADH] (EC 1.3.1.9);Enoyl-[acyl-carrier-protein] reductase [FMN] (EC 1.3.1.9) homolog(BSU26800), encoded by fabI or yrpB.
- 12-methyl-trans-tetra-dec-2-enoyl-ACP + H+ + NADH => 12-methyl-tetra-decanoyl-ACP + NAD+ in the cytosol. Enoyl-[acyl-carrier-protein] reductase [NADH] (EC 1.3.1.9);Enoyl-[acyl-carrier-protein] reductase [FMN] (EC 1.3.1.9) homolog(BSU26800), encoded by fabI or yrpB.
- 10-methyl-trans-dodec-2-enoyl-ACP + H+ + NADH => 10-methyl-dodecanoyl-ACP + NAD+ in the cytosol. Enoyl-[acyl-carrier-protein] reductase [NADH] (EC 1.3.1.9);Enoyl-[acyl-carrier-protein] reductase [FMN] (EC 1.3.1.9) homolog(BSU26800), encoded by fabI or yrpB.
- 8-methyl-trans-dec-2-enoyl-ACP + H+ + NADH => 8-methyl-decanoyl-ACP + NAD+ in the cytosol. Enoyl-[acyl-carrier-protein] reductase [NADH] (EC 1.3.1.9);Enoyl-[acyl-carrier-protein] reductase [FMN] (EC 1.3.1.9) homolog(BSU26800), encoded by fabI or yrpB.
- 6-methyl-trans-oct-2-enoyl-ACP + H+ + NADH => 6-methyl-octanoyl-ACP + NAD+ in the cytosol. Enoyl-[acyl-carrier-protein] reductase [NADH] (EC 1.3.1.9);Enoyl-[acyl-carrier-protein] reductase [FMN] (EC 1.3.1.9) homolog(BSU26800), encoded by fabI or yrpB.
- 4-methyl-trans-hex-2-enoyl-ACP + H+ + NADH => 4-methyl-hexanoyl-ACP + NAD+ in the cytosol. Enoyl-[acyl-carrier-protein] reductase [NADH] (EC 1.3.1.9);Enoyl-[acyl-carrier-protein] reductase [FMN] (EC 1.3.1.9) homolog(BSU26800), encoded by fabI or yrpB.
- Formamidopyrimidine nucleoside triphosphate + H2O => 2,5-Diaminopyrimidine nucleoside triphosphate + Formate + H+ in the cytosol. GTP cyclohydrolase I (EC 3.5.4.16) type 1;GTP cyclohydrolase I (EC 3.5.4.16) type 2(BSU03340), encoded by folEA or folEB.
- Acrylamide + H2O => Propenoate + NH3 in the cytosol. Aliphatic amidase amiE (EC 3.5.1.4), encoded by mtnU.
- 5-Hydroxyisourate + H2O => (R)(-)-Allantoin + CO2 in the cytosol. rxn04132, no gene assigned.
- 5-Hydroxyisourate + H2O => Allantoin + CO2 in the cytosol. rxn04133, no gene assigned.
- NADP+ + D-Sorbitol <=> H+ + NADPH + L-Sorbose in the cytosol. D-glucitol:NADP+ oxidoreductase, no gene assigned.
- 2-Amino-3-oxo-4-phosphonooxybutyrate + H+ => 3-Amino-2-oxopropyl phosphate + CO2 in the cytosol. SPONT1, no gene assigned.
- Acetyl-CoA + N-Hydroxyarylamine => N-Acetoxyarylamine + CoA in the cytosol. N-hydroxyarylamine O-acetyltransferase (EC 2.3.1.118), encoded by yvcN.
- Acetyl-CoA + Glufosinate <=> N-Acetylphosphinothricin + CoA in the cytosol. Putative phosphinothricin acetyltransferase ywnH (PPT N-acetyltransferase) (EC 2.3.1.183), encoded by ywnH.
- 2-Oxobutanoate + 2 H+ + 0.5 Oxygen + Orthophosphate => CO2 + H2O + Propanoyl phosphate in the cytosol. rxn00734, no gene assigned.
- H2O + Isomaltose <=> 2 D-Glucose in the cytosol. Oligo-1,6-glucosidase (EC 3.2.1.10);Neopullulanase (EC 3.2.1.135)(BSU34560), encoded by ycdG or mdxL.
- Aminoimidazole ribotide + ATP + HCO3- => 1-(5-Phospho-D-ribosyl)-5-amino-4-imidazolecarboxylate + ADP + H+ + Orthophosphate in the cytosol. Phosphoribosylaminoimidazole carboxylase catalytic subunit (EC 4.1.1.21);Phosphoribosylaminoimidazole carboxylase ATPase subunit (EC 4.1.1.21)(BSU06430), encoded by purE and purK.
- ATP + CoA + Fatty acid (Iso-C14:0) + H+ => AMP + Iso-C14:0 CoA Isotetradecanoyl-CoA + Pyrophosphate in the cytosol. Long-chain-fatty-acid--CoA ligase (EC 6.2.1.3);Acetoacetyl-CoA synthetase [leucine] (EC 6.2.1.16)|Long-chain-fatty-acid--CoA ligase (EC 6.2.1.3)(BSU18250), encoded by lcfB or lcfA or ldeI or yhfT or pksJ or ydaB.
- ATP + CoA + Fatty acid (Anteiso-C15:0) + H+ => AMP + Anteiso-C15:0 CoA Anteisopentadecanoyl-CoA + Pyrophosphate in the cytosol. Long-chain-fatty-acid--CoA ligase (EC 6.2.1.3);Acetoacetyl-CoA synthetase [leucine] (EC 6.2.1.16)|Long-chain-fatty-acid--CoA ligase (EC 6.2.1.3)(BSU18250), encoded by lcfB or lcfA or ldeI or yhfT or pksJ or ydaB.
- ATP + CoA + Fatty acid (Iso-C15:0) + H+ => AMP + Iso-C15:0 CoA Isopentadecanoyl-CoA + Pyrophosphate in the cytosol. Long-chain-fatty-acid--CoA ligase (EC 6.2.1.3);Acetoacetyl-CoA synthetase [leucine] (EC 6.2.1.16)|Long-chain-fatty-acid--CoA ligase (EC 6.2.1.3)(BSU18250), encoded by lcfB or lcfA or ldeI or yhfT or pksJ or ydaB.
- ATP + CoA + Fatty acid (iso-C16:0) + H+ => AMP + Iso-C16:0 CoA Isohexadecanoyl-CoA + Pyrophosphate in the cytosol. Long-chain-fatty-acid--CoA ligase (EC 6.2.1.3);Acetoacetyl-CoA synthetase [leucine] (EC 6.2.1.16)|Long-chain-fatty-acid--CoA ligase (EC 6.2.1.3)(BSU18250), encoded by lcfB or lcfA or ldeI or yhfT or pksJ or ydaB.
- ATP + CoA + Fatty acid (Anteiso-C17:0) + H+ => AMP + Anteiso-C17:0 CoA Anteisoheptadecanoyl-CoA + Pyrophosphate in the cytosol. Long-chain-fatty-acid--CoA ligase (EC 6.2.1.3);Acetoacetyl-CoA synthetase [leucine] (EC 6.2.1.16)|Long-chain-fatty-acid--CoA ligase (EC 6.2.1.3)(BSU18250), encoded by lcfB or lcfA or ldeI or yhfT or pksJ or ydaB.
- ATP + CoA + Fatty acid (Iso-C17:0) + H+ => AMP + Iso-C17:0 CoA Isoheptadecanoyl-CoA + Pyrophosphate in the cytosol. Long-chain-fatty-acid--CoA ligase (EC 6.2.1.3);Acetoacetyl-CoA synthetase [leucine] (EC 6.2.1.16)|Long-chain-fatty-acid--CoA ligase (EC 6.2.1.3)(BSU18250), encoded by lcfB or lcfA or ldeI or yhfT or pksJ or ydaB.
- 2 Demethylmenaquinone 7 + S-Adenosyl-L-methionine + NADPH => S-Adenosyl-L-homocysteine + Menaquinol 7 + NADP+ in the cytosol. Ubiquinone/menaquinone biosynthesis methyltransferase UbiE/COQ5 (EC 2.1.1.-), encoded by menG.
- 0.925408 dATP + 0.699709 dCTP + 0.700547 dGTP + 0.921954 dTTP <=> DNA + 3.24762 Pyrophosphate in the cytosol. DNA polymerase III beta subunit;DNA gyrase subunit B(BSU00060);DNA gyrase subunit A(BSU00070);DNA polymerase III subunits gamma and Tau(BSU00190);DNA polymerase III delta prime subunit(BSU00310);DNA-cytosine methyltransferase (EC 2.1.1.37)(BSU06060);DNA ligase (EC 6.5.1.2)(BSU06620);ATP-dependent DNA ligase (EC 6.5.1.1) clustered with Ku protein, LigD(BSU13400);DNA topoisomerase I (EC 5.99.1.2)(BSU16120);DNA polymerase III alpha subunit (EC 2.7.7.7)(BSU16580);DNA polymerase III alpha subunit (EC 2.7.7.7)(BSU29230);Probable DNA polymerase yorL (EC 2.7.7.7)(BSU20340);ATP-dependent DNA ligase (EC 6.5.1.1)(BSU20500);DNA polymerase III delta subunit (EC 2.7.7.7)(BSU25560);Topoisomerase IV subunit B (EC 5.99.1.-)(BSU18090);Topoisomerase IV subunit A (EC 5.99.1.-)(BSU18100);DNA primase (EC 2.7.7.-)(BSU25210);Replicative DNA helicase (EC 3.6.1.-) [SA14-24](BSU40440);ATP-dependent DNA helicase UvrD/PcrA(BSU06610);Helicase PriA essential for oriC/DnaA-independent DNA replication(BSU15710);Chromosomal replication initiator protein DnaA(BSU00010);Chromosome partition protein smc(BSU15940);Chromosome replication initiation protein dnaD(BSU22350);DNA-binding protein HBsu(BSU22790);Segregation and condensation protein B(BSU23210);Segregation and condensation protein A(BSU23220);Helicase loader DnaI(BSU28980);Helicase loader DnaB(BSU28990);Single-stranded DNA-binding protein(BSU40900), encoded by (dpoL and dnaA and dnaB and dnaC and dnaD and dnaEC and dnaG and dnaI and dnaN and dnaX and holA and holB and ligA and pcrA and polC and priA and ssbA and gyrA and gyrB and hbs and parC and parE and smc and topA and scpA and spcB and bsuMA and yoqV) or (dnaA and dnaB and dnaC and dnaD and dnaEC and dnaG and dnaI and dnaN and dnaX and holA and holB and ligA and pcrA and polC and priA and ssbA and gyrA and gyrB and hbs and parC and parE and smc and topA and scpA and spcB and bsuMA and ligD).
- 0.810308 ATP + 0.61546 CTP + 0.998532 GTP + 0.665723 UTP => mRNA + 3.09002 Pyrophosphate in the cytosol. DNA-directed RNA polymerase beta subunit (EC 2.7.7.6);DNA-directed RNA polymerase beta' subunit (EC 2.7.7.6)(BSU01080);DNA-directed RNA polymerase alpha subunit (EC 2.7.7.6)(BSU01430);Ribonuclease III (EC 3.1.26.3)(BSU15930);tRNA (Guanine37-N1) -methyltransferase (EC 2.1.1.31)(BSU16030);Ribonuclease P protein component (EC 3.1.26.5)(BSU41050);DNA-directed RNA polymerase subunit omega (RNAP omega subunit) (EC 2.7.7.6) (Transcriptase subunit omega) (RNA polymerase omega subunit)(BSU15690);tRNA (5-methylaminomethyl-2-thiouridylate)-methyltransferase (EC 2.1.1.61)(BSU27500);tRNA (cytosine34-2'-O-)-methyltransferase (EC 2.1.1.-)(BSU08930);DNA-directed RNA polymerase subunit delta(BSU37160);tRNA nucleotidyltransferase (EC 2.7.7.25)(BSU22450);Two-component sensor kinase SA14-24(BSU40400);Sigma-M negative effector(BSU09510);Transcription termination protein NusA(BSU16600);RNA polymerase sigma factor RpoD(BSU25200);Two-component response regulator SA14-24(BSU40410), encoded by rpoA and rpoB and rpoC and sigA and cca and trmL and rnc and rnpA and trmD and mnmA and walR and walK and asiMA and nusA and rpoZ.
- H+ + Hexadecanoyl-[acp] + Malonyl-[acyl-carrier protein] => 3-Oxooctodecanoyl-ACP + Acyl-carrier protein + CO2 in the cytosol. 3-oxoacyl-[acyl-carrier-protein] synthase III (EC 2.3.1.41);3-oxoacyl-[acyl-carrier-protein] synthase, KASIII (EC 2.3.1.41)(BSU11330);3-oxoacyl-[acyl-carrier-protein] synthase, KASII (EC 2.3.1.41)(BSU11340), encoded by (fabHA and fabF) or (fabHB and fabF).
- 3-Oxooctodecanoyl-ACP + H+ + NADPH <=> 3-Hydroxyoctodecanoyl-ACP + NADP+ in the cytosol. 3-oxoacyl-[acyl-carrier protein] reductase (EC 1.1.1.100);3-oxoacyl-[acyl-carrier protein] reductase(BSU16870);3-oxoacyl-[acyl-carrier protein] reductase(BSU29420), encoded by fabG or efpI or ytkK.
- 3-Hydroxyoctodecanoyl-ACP <=> H2O + trans-Octodec-2-enoyl-ACP in the cytosol. (3R)-hydroxymyristoyl-[acyl carrier protein] dehydratase (EC 4.2.1.-), encoded by fabZ.
- H+ + NADPH + trans-Octodec-2-enoyl-ACP => NADP+ + Octodecanoyl-ACP in the cytosol. Enoyl-[acyl-carrier-protein] reductase [NADPH] (EC 1.3.1.10), encoded by fabL.
- H+ + NADH + trans-Octodec-2-enoyl-ACP => NAD+ + Octodecanoyl-ACP in the cytosol. Enoyl-[acyl-carrier-protein] reductase [NADH] (EC 1.3.1.9);Enoyl-[acyl-carrier-protein] reductase [FMN] (EC 1.3.1.9) homolog(BSU26800), encoded by fabI or yrpB.
- Glycogen + H+ + Orthophosphate <=> glycogen(n-1) + D-Glucose 1-phosphate in the cytosol. Glycogen phosphorylase (EC 2.4.1.1), encoded by glgP.
- Dextrin + 5 H2O => 6 D-Glucose in the cytosol. Neopullulanase (EC 3.2.1.135), encoded by mdxL.
- 3 Oxygen + Heme <=> 2 H+ + Heme D in the cytosol. Heme D synthase, no gene assigned.
- 2-trans-Dodecenoyl-CoA + H+ + NADH => Lauroyl-CoA + NAD+ in the cytosol. Acyl-CoA dehydrogenase, short-chain specific (EC 1.3.99.2) (EC 1.3.8.1), encoded by acdA or fadE or ydbM.
- Heme O + Oxygen <=> H2O + Heme A in the cytosol. Heme A synthase, cytochrome oxidase biogenesis protein Cox15-CtaA, encoded by ctaA.
- flavin mononucleotide reduced + hexanesulfonate + Oxygen => FMN + H2O + hexanal + Sulfite in the cytosol. Alkanesulfonate monooxygenase (EC 1.14.14.5), encoded by ssuD.
- N-Acetyl-beta-D-mannosaminyl-1,4-N-acetyl-D- glucosaminyldiphosphoundecaprenol + 45 CDP-glycerol <=> 45 CMP + 45(Phosphoglyceryl)-N-Acetyl-beta-D-mannosaminyl-1,4-N-acetyl-D-glucosaminyldiphosphoundecaprenol in the cytosol. CDP-glycerol:poly(glycerophosphate) glycerophosphotransferase (EC 2.7.8.12);CDP-glycerol: N-acetyl-beta-D-mannosaminyl-1,4-N-acetyl-D-glucosaminyldiphosphoundecaprenyl glycerophosphotransferase(BSU35760), encoded by tagB and tagF.
- 45 D-Alanine + 45 ATP + 45(Phosphoglyceryl)-N-Acetyl-beta-D-mannosaminyl-1,4-N-acetyl-D-glucosaminyldiphosphoundecaprenol => 45 AMP + Prenol-45n teichoic acid-alanine substituted + 45 Pyrophosphate in the cytosol. D-alanine--poly(phosphoribitol) ligase subunit 1 (EC 6.1.1.13);D-alanine--poly(phosphoribitol) ligase subunit 2 (EC 6.1.1.13)(BSU38520);D-alanyl transfer protein DltB(BSU38510);Poly(glycerophosphate chain) D-alanine transfer protein DltD(BSU38530), encoded by dltA and dltB and dltC and dltD.
- Prenol-45n teichoic acid-alanine substituted + Peptidoglycan polymer (n-1 subunits) <=> glycerol teichoic acid (n=45), linked, D-ala substituted + Undecaprenyl phosphate in the cytosol. Teichoic acid export ATP-binding protein TagH (EC 3.6.3.40);Teichoic acid translocation permease protein TagG(BSU35710) (EC 7.5.2.4), encoded by tagH and tagG.
- 0.454211 Peptidoglycan polymer (n subunits) + 0.0160428 glycerol teichoic acid (n=45), linked, unsubstituted + 0.0112299 glycerol teichoic acid (n=45), linked, D-ala substituted + 0.0081016 glycerol teichoic acid (n=45), linked, glucose substituted + 0.0145388 minor teichoic acid (acetylgalactosamine glucose phosphate, n=30) <=> Cell wall of B. subtilis + 0.489585 Peptidoglycan polymer (n-1 subunits) in the cytosol. ATPase YjeE, predicted to have essential role in cell wall biosynthesis, encoded by tsaE.
- Peptidoglycan polymer (n-1 subunits) + 45(Phosphoglyceryl)-N-Acetyl-beta-D-mannosaminyl-1,4-N-acetyl-D-glucosaminyldiphosphoundecaprenol <=> glycerol teichoic acid (n=45), linked, unsubstituted + Undecaprenyl phosphate in the cytosol. Teichoic acid export ATP-binding protein TagH (EC 3.6.3.40);Teichoic acid translocation permease protein TagG(BSU35710) (EC 7.5.2.4), encoded by tagH and tagG.
- Peptidoglycan polymer (n-1 subunits) + 45(Glucosyl-phosphoglyceryl)-N-Acetyl-beta-D-mannosaminyl-1,4-N-acetyl-D-glucosaminyldiphosphoundecaprenol <=> glycerol teichoic acid (n=45), linked, glucose substituted + Undecaprenyl phosphate in the cytosol. Teichoic acid export ATP-binding protein TagH (EC 3.6.3.40);Teichoic acid translocation permease protein TagG(BSU35710) (EC 7.5.2.4), encoded by tagH and tagG.
- Peptidoglycan polymer (n-1 subunits) + Undecaprenyl-diphospho-N-acetylmuramoyl-(N-acetylglucosamine)-L- alanyl-D-glutamyl-meso-2,6-diaminopimeloyl-D-alanyl-D-alanine <=> Peptidoglycan polymer (n subunits) + Undecaprenyl diphosphate in the cytosol. peptidoglycan biosynthesis;Cell division protein FtsI [Peptidoglycan synthetase] (EC 2.4.1.129)|Transpeptidase, Penicillin binding protein transpeptidase domain(BSU25000), encoded by pbpA or pbpX.
- H2O + 30 UDP-N-acetyl-D-galactosamine + 30 UDP-glucose <=> minor teichoic acid (acetylgalactosamine glucose phosphate, n=30) + 30 UDP + 30 UMP in the cytosol. Minor teichoic acid biosynthesis protein GgaB;Minor teichoic acid biosynthesis protein GgaA(BSU35690), encoded by ggaB or ggaA.
- 1,2-Diacyl-sn-glycerol dihexadecanoyl + UDP-glucose <=> Monoglucosyl-1,2 dipalmitoylglycerol + UDP in the cytosol. 1,2-diacylglycerol 3-glucosyltransferase (EC 2.4.1.157), encoded by ykoN.
- Monoglucosyl-1,2 dipalmitoylglycerol + UDP-glucose <=> Diglucosyl-1,2 dipalmitoylglycerol + UDP in the cytosol. diglucosyldiacylglycerol synthase (LTA membrane anchor synthesis), encoded by ugtP.
- Diglucosyl-1,2 dipalmitoylglycerol + UDP-glucose <=> Triglucosyl-1,2 dipalmitoylglycerol + UDP in the cytosol. palmitoyl-UDP-glucosyltransferase (triglucosyl), no gene assigned.
- 24 CDP-glycerol + Diglucosyl-1,2 dipalmitoylglycerol <=> 24 CMP + Palmitoyllipoteichoic acid (n=24), linked, unsubstituted in the cytosol. CDP-glycerol:poly(glycerophosphate) glycerophosphotransferase (EC 2.7.8.12), encoded by tagF.
- Palmitoyllipoteichoic acid (n=24), linked, unsubstituted + 24 UDP-glucose <=> Palmitoyllipoteichoic acid (n=24), linked, glucose substituted + 24 UDP in the cytosol. Poly(glycerol-phosphate) alpha-glucosyltransferase (EC 2.4.1.52), encoded by tagE.
- Palmitoyllipoteichoic acid (n=24), linked, unsubstituted + 24 UDP-N-acetyl-D-glucosamine <=> Palmitoyllipoteichoic acid (n=24), linked, N-acetyl-D-glucosamine + 24 UDP in the cytosol. Undecaprenyl-phosphate N-acetylglucosaminyl 1-phosphate transferase (EC 2.7.8.-), encoded by tagO.
- 24 D-Alanine + 24 ATP + Palmitoyllipoteichoic acid (n=24), linked, unsubstituted => 24 AMP + Palmitoyllipoteichoic acid (n=24), linked, D-alanine substituted + 24 Pyrophosphate in the cytosol. Cell envelope-associated transcriptional attenuator LytR-CpsA-Psr, subfamily F2 (as in PMID19099556), encoded by tagV.
- 1,2-Diacyl-sn-glycerol ditetradecanoyl + UDP-glucose <=> Monoglucosyl-1,2 dimyristoylglycerol + UDP in the cytosol. 1,2-diacylglycerol 3-glucosyltransferase (EC 2.4.1.157), encoded by ykoN.
- Monoglucosyl-1,2 dimyristoylglycerol + UDP-glucose <=> Diglucosyl-1,2 dimyristoylglycerol + UDP in the cytosol. diglucosyldiacylglycerol synthase (LTA membrane anchor synthesis), encoded by ugtP.
- Diglucosyl-1,2 dimyristoylglycerol + UDP-glucose <=> Triglucosyl-1,2 dimyristoylglycerol + UDP in the cytosol. myristoyl-UDP-glucosyltransferase (triglucosyl), no gene assigned.
- 24 CDP-glycerol + Diglucosyl-1,2 dimyristoylglycerol <=> 24 CMP + Myristoyllipoteichoic acid (n=24), linked, unsubstituted in the cytosol. CDP-glycerol:poly(glycerophosphate) glycerophosphotransferase (EC 2.7.8.12), encoded by tagF.
- Myristoyllipoteichoic acid (n=24), linked, unsubstituted + 24 UDP-glucose <=> Myristoyllipoteichoic acid (n=24), linked, glucose substituted + 24 UDP in the cytosol. Poly(glycerol-phosphate) alpha-glucosyltransferase (EC 2.4.1.52), encoded by tagE.
- Myristoyllipoteichoic acid (n=24), linked, unsubstituted + 24 UDP-N-acetyl-D-glucosamine <=> Myristoyllipoteichoic acid (n=24), linked, N-acetyl-D-glucosamine + 24 UDP in the cytosol. Undecaprenyl-phosphate N-acetylglucosaminyl 1-phosphate transferase (EC 2.7.8.-), encoded by tagO.
- 24 D-Alanine + 24 ATP + Myristoyllipoteichoic acid (n=24), linked, unsubstituted => 24 AMP + Myristoyllipoteichoic acid (n=24), linked, D-alanine substituted + 2 H+ + 24 Pyrophosphate in the cytosol. Cell envelope-associated transcriptional attenuator LytR-CpsA-Psr, subfamily F2 (as in PMID19099556), encoded by tagV.
- 1,2-Diacyl-sn-glycerol dioctadecanoyl + UDP-glucose <=> Monoglucosyl-1,2 distearoylglycerol + UDP in the cytosol. 1,2-diacylglycerol 3-glucosyltransferase (EC 2.4.1.157), encoded by ykoN.
- Monoglucosyl-1,2 distearoylglycerol + UDP-glucose <=> Diglucosyl-1,2 distearoylglycerol + UDP in the cytosol. diglucosyldiacylglycerol synthase (LTA membrane anchor synthesis), encoded by ugtP.
- Diglucosyl-1,2 distearoylglycerol + UDP-glucose <=> Triglucosyl-1,2 distearoylglycerol + UDP in the cytosol. stearoyl-UDP-glucosyltransferase (triglucosyl), no gene assigned.
- 24 CDP-glycerol + Diglucosyl-1,2 distearoylglycerol <=> 24 CMP + Stearoyllipoteichoic acid (n=24), linked, unsubstituted in the cytosol. CDP-glycerol:poly(glycerophosphate) glycerophosphotransferase (EC 2.7.8.12), encoded by tagF.
- Stearoyllipoteichoic acid (n=24), linked, unsubstituted + 24 UDP-glucose <=> Stearoyllipoteichoic acid (n=24), linked, glucose substituted + 24 UDP in the cytosol. Poly(glycerol-phosphate) alpha-glucosyltransferase (EC 2.4.1.52), encoded by tagE.
- Stearoyllipoteichoic acid (n=24), linked, unsubstituted + 24 UDP-N-acetyl-D-glucosamine <=> Stearoyllipoteichoic acid (n=24), linked, N-acetyl-D-glucosamine + 24 UDP in the cytosol. Undecaprenyl-phosphate N-acetylglucosaminyl 1-phosphate transferase (EC 2.7.8.-), encoded by tagO.
- 24 D-Alanine + 24 ATP + Stearoyllipoteichoic acid (n=24), linked, unsubstituted => 24 AMP + Stearoyllipoteichoic acid (n=24), linked, D-alanine substituted + 24 Pyrophosphate in the cytosol. Cell envelope-associated transcriptional attenuator LytR-CpsA-Psr, subfamily F2 (as in PMID19099556), encoded by tagV.
- Generic lipid content => 2.74e-05 Anteisoheptadecanoylcardiolipin (B. subtilis) + 5.35e-05 Diisoheptadecanoylphosphatidylethanolamine + 6.06e-05 Diisotetradecanoylphosphatidylethanolamine + 5.8e-05 Diisopentadecanoylphosphatidylethanolamine + 5.8e-05 Dianteisopentadecanoylphosphatidylethanolamine + 5.57e-05 Diisohexadecanoylphosphatidylethanolamine + 5.14e-05 Diisoheptadecanoylphosphatidylglycerol + 5.14e-05 Dianteisoheptadecanoylphosphatidylglycerol + 5.55e-05 Dianteisopentadecanoylphosphatidylglycerol + 2.74e-05 Isoheptadecanoylcardiolipin (B. subtilis) + 2.97e-05 Anteisopentadecanoylcardiolipin (B. subtilis) + 5.35e-05 Dianteisoheptadecanoylphosphatidylethanolamine + 5.33e-05 Diisohexadecanoylphosphatidylglycerol + 5.55e-05 Diisopentadecanoylphosphatidylglycerol + 5.78e-05 Diisotetradecanoylphosphatidylglycerol + 2.85e-05 Isohexadecanoylcardiolipin (B. subtilis) + 2.97e-05 Isopentadecanoylcardiolipin (B. subtilis) + 3.11e-05 Myristoylcardiolipin (B. subtilis) + 2.85e-05 Palmitoylcardiolipin (B. subtilis) + 6.06e-05 phosphatidylethanolamine ditetradecanoyl + 5.57e-05 phosphatidylethanolamine dihexadecanoyl + 5.15e-05 phosphatidylethanolamine dioctadecanoyl + 5.33e-05 Phosphatidylglycerol dihexadecanoyl + 4.95e-05 Phosphatidylglycerol dioctadecanoyl + 5.78e-05 Phosphatidylglycerol ditetradecanoyl + 2.63e-05 Stearoylcardiolipin (B. subtilis) in the cytosol. Generic lipid content reaction, no gene assigned.
- ATP + H+ + L-Lysine + Phosphatidylglycerol dihexadecanoyl => AMP + Palmitoyllysylphophatidylglycerol + Pyrophosphate in the cytosol. palmitoyl-lysylphosphatidylglycerol synthesis, no gene assigned.
- ATP + H+ + L-Lysine + Phosphatidylglycerol dioctadecanoyl => AMP + Pyrophosphate + Stearoyllysylphophatidylglycerol in the cytosol. stearoyl-lysylphosphatidylglycerol synthesis, no gene assigned.
- ATP + H+ + L-Lysine + Phosphatidylglycerol ditetradecanoyl => AMP + Myristoyllysylphophatidylglycerol + Pyrophosphate in the cytosol. myristoyl-lysylphosphatidylglycerol synthesis, no gene assigned.
- 0.587425 L-Alanyl-tRNA + 0.424839 L-Arginyl-tRNA(Arg) + 0.325753 L-Asparaginyl-tRNA(Asn) + 0.325753 L-Aspartyl-tRNA(Asp) + 0.124789 L-Cysteinyl-tRNA(Cys) + 0.57312 Glutaminyl-tRNA + 0.57312 L-Glutamyl-tRNA(Glu) + 0.898175 Glycyl-tRNA(Gly) + 0.179798 L-Histidyl-tRNA(His) + 0.593938 L-Isoleucyl-tRNA(Ile) + 0.762338 L-Leucyl-tRNA + 0.711051 L-Lysyl-tRNA + 0.249461 L-Methionyl-tRNA + 0.387159 L-Phenylalanyl-tRNA(Phe) + 0.353665 L-Prolyl-tRNA(Pro) + 0.475778 L-Seryl-tRNA(Ser) + 0.410069 L-Threonyl-tRNA(Thr) + 0.119555 L-Tryptophanyl-tRNA(Trp) + 0.243878 L-Tyrosyl-tRNA(Tyr) + 0.675347 L-Valyl-tRNA(Val) <=> Protein + 0.587425 tRNA(Ala) + 0.424839 L-Alanyl-tRNA + 0.325753 tRNA(Asn) + 0.325753 tRNA(Asp) + 0.124789 tRNA(Cys) + 0.57312 tRNA(Gln) + 0.57312 tRNA(Glu) + 0.898175 tRNA(Gly) + 0.179798 tRNA(His) + 0.593938 tRNA(Ile) + 0.762338 tRNA(Leu) + 0.711051 tRNA(Lys) + 0.249461 tRNA(Met) + 0.387159 tRNA(Phe) + 0.353665 tRNA(Pro) + 0.475778 tRNA(Ser) + 0.410069 tRNA(Thr) + 0.119555 tRNA(Trp) + 0.243878 tRNA(Tyr) + 0.675347 tRNA(Val) in the cytosol. Protein synthesis (B. subtilis), encoded by tilS and rpmGB and rplA and rplJ and rplL and rpsL and rpsG and rpsJ and rplC and rplD and rplW and rplB and rpsS and rplV and rpsC and rplP and rpmC and rpsQ and rplNA and rplX and rplE and rpsNA and rpsH and rplF and rplR and rpsE and rpmD and rplO and rpmJ and rpsM and rpsK and rplQ and rplM and rpsI and rpmF and rpmB and rpsP and rplS and rpsB and rpsO and rpmGA and rpsU and rpsT and rpmA and rplU and rplT and rpmI and rpsD and rpmEA and rplI and rpsR and rpsF and rpmH and fmt.
- meso-2,3-butanediol + NAD+ <=> (S)-acetoin + H+ + NADH in the cytosol. T00003, no gene assigned.
- D-chiro-Inositol + NAD+ <=> 1-keto-D-chiro-inositol + H+ + NADH in the cytosol. T00005, encoded by iolG.
- 1-keto-D-chiro-inositol <=> 2,4,6/3,5-Pentahydroxycyclohexanone in the cytosol. T00004, encoded by iolI.
- Scyllo-inositol + NAD+ <=> 2,4,6/3,5-Pentahydroxycyclohexanone + H+ + NADH in the cytosol. T00006, encoded by iolX or iolW.
- Coproporphyrinogen III + Fe2+ => H+ + Fe-Coproporphyrin III in the cytosol. Coproporphyrin III ferrochelatase (EC 4.99.1.9), encoded by hemH.